# Two-component system - Streptococcus suis JS14 (serotype 14)
KEGG pathway sui02020
Organism: Streptococcus suis JS14 (serotype 14) (Prokaryotes > Bacteria > Bacilli > Streptococcus)
Derived from the reference map by orthology, which does not show that the pathway is active here.
Class: Environmental Information Processing > Signal transduction

Interactions and regulation (reference wiring, genes placed by orthology):
* SSUJS14_1321 [vicK] activates SSUJS14_1322 [vicR] by phosphorylation.
* Bacitracin is linked to the complex of SSUJS14_0958 [braE]/SSUJS14_1560 [braE] + SSUJS14_0959 [braD]/SSUJS14_1561 [braD] (relation type not given).
* SSUJS14_1069 [ciaH] inhibits SSUJS14_1070 [ciaR].
* SSUJS14_1070 [ciaR] induces expression of SSUJS14_1070 [ciaR] and SSUJS14_1069 [ciaH].
* SSUJS14_1630 [ihk] activates SSUJS14_1631 [irr] by phosphorylation.
* SSUJS14_0621 [nisK] activates SSUJS14_0620 [nisR] by phosphorylation.
* SSUJS14_0620 [nisR] induces expression of SSUJS14_0625 [lanB], SSUJS14_0627 [lanC], SSUJS14_0626 [nisT], SSUJS14_0619 [nisP], SSUJS14_0621 [nisK], SSUJS14_0620 [nisR], SSUJS14_0628 [nisI]/SSUJS14_0963 [nisI], SSUJS14_0622 [nisF], SSUJS14_0623 [nisE] and SSUJS14_0624 [nisG].
* SSUJS14_0958 [braE]/SSUJS14_1560 [braE] activates SSUJS14_0954 [braS]/SSUJS14_1562 [braS].
* SSUJS14_0954 [braS]/SSUJS14_1562 [braS] activates SSUJS14_0955 [braR]/SSUJS14_1565 [braR] by phosphorylation.
* SSUJS14_0955 [braR]/SSUJS14_1565 [braR] induces expression of SSUJS14_0959 [braD]/SSUJS14_1561 [braD] and SSUJS14_0958 [braE]/SSUJS14_1560 [braE].

Genes:
* pstS (SSUJS14_1079): putative phosphate ABC transporter, extracellular phosphate-binding lipoprotein [K02040]
* SSUJS14_2136: trypsin-like serine protease [K04771; EC 3.4.21.107]
* SSUJS14_1321: Signal transduction histidine kinase [K07652; EC 2.7.13.3]
* SSUJS14_1322: response regulator [K07668]
* dnaA (SSUJS14_0001): chromosomal replication initiator protein [K02313]
* SSUJS14_0958: putative transporter permease protein [K19084]
* SSUJS14_1560: ABC transporter, permease protein [K19084]
* SSUJS14_0959: peptide ABC transporter ATPase [K19083]
* SSUJS14_1561: peptide ABC transporter ATPase [K19083]
* SSUJS14_0954: sensor histidine kinase [K19081; EC 2.7.13.3]
* SSUJS14_1562: Signal transduction histidine kinase [K19081; EC 2.7.13.3]
* SSUJS14_0955: response regulator [K19082]
* SSUJS14_1565: two component transcriptional regulator, winged helix family [K19082]
* SSUJS14_0729: D-alanine--poly(phosphoribitol) ligase subunit 1 [K03367; EC 6.1.1.13]
* SSUJS14_0730: D-alanine export protein [K03739]
* SSUJS14_0731: D-alanine--poly(phosphoribitol) ligase subunit 2 [K14188; EC 6.1.1.13]
* SSUJS14_0732: hypothetical protein [K03740]
* SSUJS14_1069: Signal transduction histidine kinase [K14982; EC 2.7.13.3]
* SSUJS14_1070: response regulator [K14983]
* SSUJS14_0833: D-alanyl-D-alanine carboxypeptidase [K07260; EC 3.4.17.14]
* SSUJS14_1630: sensor histidine kinase [K18986; EC 2.7.13.3]
* SSUJS14_1631: two component transcriptional regulator, winged helix family [K18987]
* SSUJS14_0621: NsuK [K20487; EC 2.7.13.3]
* SSUJS14_0620: NsuR [K20488]
* SSUJS14_0625: NsuB [K20483; EC 3.13.2.4]
* SSUJS14_0627: NsuC [K20484; EC 3.13.2.4]
* SSUJS14_0626: NsuT [K20485]
* SSUJS14_0619: NsuP [K20486; EC 3.4.21.-]
* SSUJS14_0628: NsuI [K20489]
* SSUJS14_0963: hypothetical protein [K20489]
* SSUJS14_0622: NsuF [K20490]
* SSUJS14_0623: NsuE [K20491]
* SSUJS14_0624: NsuG [K20492]
* SSUJS14_0016: Signal transduction histidine kinase [K12296]
* SSUJS14_0068: competence-specific global transcription modulator [K12296]
* SSUJS14_0012: Beta-lactamase class
